One subsystem of C_beijerinckii_13821 (DriesClose/Validation-PaRMMoSaHN), a genome-scale metabolic model of an organism or community that the file does not name: 5 reactions and 6 genes.

- 2 H+ + NADH + beta-Alanine <-> H2O + NAD + 3-Aminopropanal in the cytosol. 3-aminopropanal:NAD+ oxidoreductase (EC 1.2.1.3, 1.1.1.70), encoded by EGBHEG_04120 or EGBHEG_26430 or EGBHEG_26450.
- 2-Oxoglutarate + Putrescine -> L-Glutamate + 4-Aminobutanal in the cytosol. putrescine:2-oxoglutarate aminotransferase (EC 2.6.1.82), encoded by EGBHEG_00955 or EGBHEG_08760 or EGBHEG_09505.
- H2O + NAD + 4-Aminobutanal -> 2 H+ + NADH + GABA in the cytosol. 4-aminobutanal:NAD+ 1-oxidoreductase (EC 1.2.1.3, 1.1.1.70), encoded by EGBHEG_04120 or EGBHEG_26430 or EGBHEG_26450.
- 4-Aminobutanal <-> H2O + 1-Pyrroline in the cytosol. rxn05118 (EC 2.6.1.82), encoded by EGBHEG_00955 or EGBHEG_08760 or EGBHEG_09505.
- 2 H2O + NAD + 1-Pyrroline -> 2 H+ + NADH + GABA in the cytosol. 1-pyrroline dehydrogenase (EC 1.2.1.19, 1.5.1.35), encoded by EGBHEG_04120 or EGBHEG_26430 or EGBHEG_26450.

Genes: EGBHEG_04120, EGBHEG_26430, EGBHEG_26450, EGBHEG_00955, EGBHEG_08760, EGBHEG_09505

Subsystem: putrescine degradation I